Fatty acid metabolism - Gimibacter soli
KEGG pathway gso01212
Organism: Gimibacter soli (Prokaryotes > Bacteria > Alphaproteobacteria > Gimibacter)
The steps and any description are KEGG's general ones. This genome's genes are matched to them by orthology.
Class: Pathway map

Fatty acid biosynthesis, elongation (module M00083, complete in this genome)
1) Acetyl-[acyl-carrier protein] + Malonyl-[acyl-carrier protein] => Acetoacetyl-[acp]. Acetyl-[acyl-carrier protein] + Malonyl-[acyl-carrier protein] <=> Acetoacetyl-[acp] + CO2 + Acyl-carrier protein (R04355, EC 2.3.1.179). Catalysed by 3-oxoacyl-[acyl-carrier-protein] synthase II: fabF (PH603_09595).
2) Acetoacetyl-[acp] => (3R)-3-Hydroxybutanoyl-[acyl-carrier protein]. (3R)-3-Hydroxybutanoyl-[acyl-carrier protein] + NADP+ <=> Acetoacetyl-[acp] + NADPH + H+ (R04533, EC 1.1.1.100). Catalysed by 3-oxoacyl-[acyl-carrier protein] reductase: fabG (PH603_09585).
3) (3R)-3-Hydroxybutanoyl-[acyl-carrier protein] => But-2-enoyl-[acyl-carrier protein]. (3R)-3-Hydroxybutanoyl-[acyl-carrier protein] <=> But-2-enoyl-[acyl-carrier protein] + H2O (R04428, EC 4.2.1.59). Catalysed by 3-hydroxyacyl-[acyl-carrier-protein] dehydratase: fabZ (PH603_10475).
4) But-2-enoyl-[acyl-carrier protein] => Butyryl-[acp]. Butyryl-[acp] + NAD+ <=> But-2-enoyl-[acyl-carrier protein] + NADH + H+ (R04429, EC 1.3.1.9). Catalysed by enoyl-[acyl-carrier protein] reductase I: PH603_08830; enoyl-[acyl-carrier protein] reductase II: PH603_00075. Alternatively: Butyryl-[acp] + NADP+ <=> But-2-enoyl-[acyl-carrier protein] + NADPH + H+ (R04430, EC 1.3.1.10). Catalysed by enoyl-[acyl-carrier protein] reductase I: PH603_08830.
5) Butyryl-[acp] + Malonyl-[acyl-carrier protein] => 3-Oxohexanoyl-[acp]. Butyryl-[acp] + Malonyl-[acyl-carrier protein] <=> 3-Oxohexanoyl-[acp] + CO2 + Acyl-carrier protein (R04952, EC 2.3.1.179). Catalysed by 3-oxoacyl-[acyl-carrier-protein] synthase II: fabF.
6) 3-Oxohexanoyl-[acp] => (3R)-3-Hydroxyhexanoyl-[acyl-carrier protein]. (3R)-3-Hydroxyhexanoyl-[acyl-carrier protein] + NADP+ <=> 3-Oxohexanoyl-[acp] + NADPH + H+ (R04953, EC 1.1.1.100). Catalysed by 3-oxoacyl-[acyl-carrier protein] reductase: fabG.
7) (3R)-3-Hydroxyhexanoyl-[acyl-carrier protein] => trans-Hex-2-enoyl-[acp]. (3R)-3-Hydroxyhexanoyl-[acyl-carrier protein] <=> trans-Hex-2-enoyl-[acp] + H2O (R04954, EC 4.2.1.59). Catalysed by 3-hydroxyacyl-[acyl-carrier-protein] dehydratase: fabZ.
8) trans-Hex-2-enoyl-[acp] => Hexanoyl-[acp]. Hexanoyl-[acp] + NAD+ <=> trans-Hex-2-enoyl-[acp] + NADH + H+ (R04955, EC 1.3.1.9). Catalysed by enoyl-[acyl-carrier protein] reductase I: PH603_08830; enoyl-[acyl-carrier protein] reductase II: PH603_00075. Alternatively: Hexanoyl-[acp] + NADP+ <=> trans-Hex-2-enoyl-[acp] + NADPH + H+ (R04956, EC 1.3.1.10). Catalysed by enoyl-[acyl-carrier protein] reductase I: PH603_08830.
9) Hexanoyl-[acp] + Malonyl-[acyl-carrier protein] => 3-Oxooctanoyl-[acp]. Hexanoyl-[acp] + Malonyl-[acyl-carrier protein] <=> 3-Oxooctanoyl-[acp] + CO2 + Acyl-carrier protein (R04957, EC 2.3.1.179). Catalysed by 3-oxoacyl-[acyl-carrier-protein] synthase II: fabF.
10) 3-Oxooctanoyl-[acp] => (3R)-3-Hydroxyoctanoyl-[acyl-carrier protein]. (3R)-3-Hydroxyoctanoyl-[acyl-carrier protein] + NADP+ <=> 3-Oxooctanoyl-[acp] + NADPH + H+ (R04536, EC 1.1.1.100). Catalysed by 3-oxoacyl-[acyl-carrier protein] reductase: fabG.
11) (3R)-3-Hydroxyoctanoyl-[acyl-carrier protein] => trans-Oct-2-enoyl-[acp]. (3R)-3-Hydroxyoctanoyl-[acyl-carrier protein] <=> trans-Oct-2-enoyl-[acp] + H2O (R04537, EC 4.2.1.59). Catalysed by 3-hydroxyacyl-[acyl-carrier-protein] dehydratase: fabZ.
12) trans-Oct-2-enoyl-[acp] => Octanoyl-[acp]. Octanoyl-[acp] + NAD+ <=> trans-Oct-2-enoyl-[acp] + NADH + H+ (R04958, EC 1.3.1.9). Catalysed by enoyl-[acyl-carrier protein] reductase I: PH603_08830; enoyl-[acyl-carrier protein] reductase II: PH603_00075. Alternatively: Octanoyl-[acp] + NADP+ <=> trans-Oct-2-enoyl-[acp] + NADPH + H+ (R04959, EC 1.3.1.10). Catalysed by enoyl-[acyl-carrier protein] reductase I: PH603_08830.
13) Octanoyl-[acp] + Malonyl-[acyl-carrier protein] => 3-Oxodecanoyl-[acp]. Octanoyl-[acp] + Malonyl-[acyl-carrier protein] <=> 3-Oxodecanoyl-[acp] + CO2 + Acyl-carrier protein (R04960, EC 2.3.1.179). Catalysed by 3-oxoacyl-[acyl-carrier-protein] synthase II: fabF.
14) 3-Oxodecanoyl-[acp] => (3R)-3-Hydroxydecanoyl-[acyl-carrier protein]. (3R)-3-Hydroxydecanoyl-[acyl-carrier protein] + NADP+ <=> 3-Oxodecanoyl-[acp] + NADPH (R04534, EC 1.1.1.100). Catalysed by 3-oxoacyl-[acyl-carrier protein] reductase: fabG.
15) (3R)-3-Hydroxydecanoyl-[acyl-carrier protein] => trans-Dec-2-enoyl-[acp]. (3R)-3-Hydroxydecanoyl-[acyl-carrier protein] <=> trans-Dec-2-enoyl-[acp] + H2O (R04535, EC 4.2.1.59). Catalysed by 3-hydroxyacyl-[acyl-carrier-protein] dehydratase: fabZ.
16) trans-Dec-2-enoyl-[acp] => Decanoyl-[acp]. Decanoyl-[acp] + NAD+ <=> trans-Dec-2-enoyl-[acp] + NADH + H+ (R04961, EC 1.3.1.9). Catalysed by enoyl-[acyl-carrier protein] reductase I: PH603_08830; enoyl-[acyl-carrier protein] reductase II: PH603_00075. Alternatively: Decanoyl-[acp] + NADP+ <=> trans-Dec-2-enoyl-[acp] + NADPH + H+ (R04962, EC 1.3.1.10). Catalysed by enoyl-[acyl-carrier protein] reductase I: PH603_08830.
17) Decanoyl-[acp] + Malonyl-[acyl-carrier protein] => 3-Oxododecanoyl-[acp]. Decanoyl-[acp] + Malonyl-[acyl-carrier protein] <=> 3-Oxododecanoyl-[acp] + CO2 + Acyl-carrier protein (R04963, EC 2.3.1.179). Catalysed by 3-oxoacyl-[acyl-carrier-protein] synthase II: fabF.
18) 3-Oxododecanoyl-[acp] => (3R)-3-Hydroxydodecanoyl-[acyl-carrier protein]. (3R)-3-Hydroxydodecanoyl-[acyl-carrier protein] + NADP+ <=> 3-Oxododecanoyl-[acp] + NADPH + H+ (R04964, EC 1.1.1.100). Catalysed by 3-oxoacyl-[acyl-carrier protein] reductase: fabG.
19) (3R)-3-Hydroxydodecanoyl-[acyl-carrier protein] => trans-Dodec-2-enoyl-[acp]. (3R)-3-Hydroxydodecanoyl-[acyl-carrier protein] <=> trans-Dodec-2-enoyl-[acp] + H2O (R04965, EC 4.2.1.59). Catalysed by 3-hydroxyacyl-[acyl-carrier-protein] dehydratase: fabZ.
20) trans-Dodec-2-enoyl-[acp] => Dodecanoyl-[acyl-carrier protein]. Dodecanoyl-[acyl-carrier protein] + NAD+ <=> trans-Dodec-2-enoyl-[acp] + NADH + H+ (R04724, EC 1.3.1.9). Catalysed by enoyl-[acyl-carrier protein] reductase I: PH603_08830; enoyl-[acyl-carrier protein] reductase II: PH603_00075. Alternatively: Dodecanoyl-[acyl-carrier protein] + NADP+ <=> trans-Dodec-2-enoyl-[acp] + NADPH + H+ (R04725, EC 1.3.1.10). Catalysed by enoyl-[acyl-carrier protein] reductase I: PH603_08830.
21) Dodecanoyl-[acyl-carrier protein] + Malonyl-[acyl-carrier protein] => 3-Oxotetradecanoyl-[acp]. Dodecanoyl-[acyl-carrier protein] + Malonyl-[acyl-carrier protein] <=> 3-Oxotetradecanoyl-[acp] + CO2 + Acyl-carrier protein (R04726, EC 2.3.1.179). Catalysed by 3-oxoacyl-[acyl-carrier-protein] synthase II: fabF.
22) 3-Oxotetradecanoyl-[acp] => (3R)-3-Hydroxytetradecanoyl-[acyl-carrier protein]. (3R)-3-Hydroxytetradecanoyl-[acyl-carrier protein] + NADP+ <=> 3-Oxotetradecanoyl-[acp] + NADPH + H+ (R04566, EC 1.1.1.100). Catalysed by 3-oxoacyl-[acyl-carrier protein] reductase: fabG.
23) (3R)-3-Hydroxytetradecanoyl-[acyl-carrier protein] => trans-Tetradec-2-enoyl-[acp]. (3R)-3-Hydroxytetradecanoyl-[acyl-carrier protein] <=> trans-Tetradec-2-enoyl-[acp] + H2O (R04568, EC 4.2.1.59). Catalysed by 3-hydroxyacyl-[acyl-carrier-protein] dehydratase: fabZ.
24) trans-Tetradec-2-enoyl-[acp] => Tetradecanoyl-[acp]. Tetradecanoyl-[acp] + NAD+ <=> trans-Tetradec-2-enoyl-[acp] + NADH + H+ (R04966, EC 1.3.1.9). Catalysed by enoyl-[acyl-carrier protein] reductase I: PH603_08830; enoyl-[acyl-carrier protein] reductase II: PH603_00075. Alternatively: Tetradecanoyl-[acp] + NADP+ <=> trans-Tetradec-2-enoyl-[acp] + NADPH + H+ (R04967, EC 1.3.1.10). Catalysed by enoyl-[acyl-carrier protein] reductase I: PH603_08830.
25) Tetradecanoyl-[acp] + Malonyl-[acyl-carrier protein] => 3-Oxohexadecanoyl-[acp]. Tetradecanoyl-[acp] + Malonyl-[acyl-carrier protein] <=> 3-Oxohexadecanoyl-[acp] + CO2 + Acyl-carrier protein (R04968, EC 2.3.1.179). Catalysed by 3-oxoacyl-[acyl-carrier-protein] synthase II: fabF.
26) 3-Oxohexadecanoyl-[acp] => (3R)-3-Hydroxypalmitoyl-[acyl-carrier protein]. (3R)-3-Hydroxypalmitoyl-[acyl-carrier protein] + NADP+ <=> 3-Oxohexadecanoyl-[acp] + NADPH + H+ (R04543, EC 1.1.1.100). Catalysed by 3-oxoacyl-[acyl-carrier protein] reductase: fabG.
27) (3R)-3-Hydroxypalmitoyl-[acyl-carrier protein] => trans-Hexadec-2-enoyl-[acp]. (3R)-3-Hydroxypalmitoyl-[acyl-carrier protein] <=> trans-Hexadec-2-enoyl-[acp] + H2O (R04544, EC 4.2.1.59). Catalysed by 3-hydroxyacyl-[acyl-carrier-protein] dehydratase: fabZ.
28) trans-Hexadec-2-enoyl-[acp] => Hexadecanoyl-[acp]. Hexadecanoyl-[acp] + NAD+ <=> trans-Hexadec-2-enoyl-[acp] + NADH + H+ (R04969, EC 1.3.1.9). Catalysed by enoyl-[acyl-carrier protein] reductase I: PH603_08830; enoyl-[acyl-carrier protein] reductase II: PH603_00075. Alternatively: Hexadecanoyl-[acp] + NADP+ <=> trans-Hexadec-2-enoyl-[acp] + NADPH + H+ (R04970, EC 1.3.1.10). Catalysed by enoyl-[acyl-carrier protein] reductase I: PH603_08830.

beta-Oxidation (module M00087, complete in this genome)
1) Palmitoyl-CoA => trans-Hexadec-2-enoyl-CoA. Palmitoyl-CoA + FAD <=> trans-Hexadec-2-enoyl-CoA + FADH2 (R01279, EC 1.3.8.7, 1.3.8.8). Catalysed by acyl-CoA dehydrogenase: PH603_08900; long-chain-acyl-CoA dehydrogenase: PH603_07915.
2) trans-Hexadec-2-enoyl-CoA <=> (S)-3-Hydroxyhexadecanoyl-CoA. (S)-3-Hydroxyhexadecanoyl-CoA <=> trans-Hexadec-2-enoyl-CoA + H2O (R04738, EC 4.2.1.17). Catalysed by enoyl-CoA hydratase: PH603_01155; 3-hydroxyacyl-CoA dehydrogenase / enoyl-CoA hydratase / 3-hydroxybutyryl-CoA epimerase: PH603_03830.
3) (S)-3-Hydroxyhexadecanoyl-CoA <=> 3-Oxopalmitoyl-CoA. (S)-3-Hydroxyhexadecanoyl-CoA + NAD+ <=> 3-Oxopalmitoyl-CoA + NADH + H+ (R04737, EC 1.1.1.35). Catalysed by 3-hydroxyacyl-CoA dehydrogenase / enoyl-CoA hydratase / 3-hydroxybutyryl-CoA epimerase: PH603_03830; 3-hydroxyacyl-CoA dehydrogenase: PH603_13325.
4) 3-Oxopalmitoyl-CoA <=> Tetradecanoyl-CoA + Acetyl-CoA. Tetradecanoyl-CoA + Acetyl-CoA <=> CoA + 3-Oxopalmitoyl-CoA (R03991, EC 2.3.1.16). Catalysed by acetyl-CoA acyltransferase: PH603_08915.
5) Tetradecanoyl-CoA => trans-Tetradec-2-enoyl-CoA. Tetradecanoyl-CoA + FAD <=> trans-Tetradec-2-enoyl-CoA + FADH2 (R03990, EC 1.3.8.7, 1.3.8.8). Catalysed by acyl-CoA dehydrogenase: PH603_08900; long-chain-acyl-CoA dehydrogenase: PH603_07915.
6) trans-Tetradec-2-enoyl-CoA <=> (S)-3-Hydroxytetradecanoyl-CoA. (S)-3-Hydroxytetradecanoyl-CoA <=> trans-Tetradec-2-enoyl-CoA + H2O (R04740, EC 4.2.1.17). Catalysed by enoyl-CoA hydratase: PH603_01155; 3-hydroxyacyl-CoA dehydrogenase / enoyl-CoA hydratase / 3-hydroxybutyryl-CoA epimerase: PH603_03830.
7) (S)-3-Hydroxytetradecanoyl-CoA <=> 3-Oxotetradecanoyl-CoA. (S)-3-Hydroxytetradecanoyl-CoA + NAD+ <=> 3-Oxotetradecanoyl-CoA + NADH (R04739, EC 1.1.1.35). Catalysed by 3-hydroxyacyl-CoA dehydrogenase / enoyl-CoA hydratase / 3-hydroxybutyryl-CoA epimerase: PH603_03830; 3-hydroxyacyl-CoA dehydrogenase: PH603_13325.
8) 3-Oxotetradecanoyl-CoA <=> Lauroyl-CoA + Acetyl-CoA. Lauroyl-CoA + Acetyl-CoA <=> CoA + 3-Oxotetradecanoyl-CoA (R03858, EC 2.3.1.16). Catalysed by acetyl-CoA acyltransferase: PH603_08915.
9) Lauroyl-CoA => 2-trans-Dodecenoyl-CoA. Lauroyl-CoA + FAD <=> 2-trans-Dodecenoyl-CoA + FADH2 (R03857, EC 1.3.8.7, 1.3.8.8). Catalysed by acyl-CoA dehydrogenase: PH603_08900; long-chain-acyl-CoA dehydrogenase: PH603_07915.
10) 2-trans-Dodecenoyl-CoA <=> (S)-3-Hydroxydodecanoyl-CoA. (S)-3-Hydroxydodecanoyl-CoA <=> 2-trans-Dodecenoyl-CoA + H2O (R04170, EC 4.2.1.17). Catalysed by enoyl-CoA hydratase: PH603_01155; 3-hydroxyacyl-CoA dehydrogenase / enoyl-CoA hydratase / 3-hydroxybutyryl-CoA epimerase: PH603_03830.
11) (S)-3-Hydroxydodecanoyl-CoA <=> 3-Oxododecanoyl-CoA. (S)-3-Hydroxydodecanoyl-CoA + NAD+ <=> 3-Oxododecanoyl-CoA + NADH + H+ (R04741, EC 1.1.1.35). Catalysed by 3-hydroxyacyl-CoA dehydrogenase / enoyl-CoA hydratase / 3-hydroxybutyryl-CoA epimerase: PH603_03830; 3-hydroxyacyl-CoA dehydrogenase: PH603_13325.
12) 3-Oxododecanoyl-CoA <=> Decanoyl-CoA + Acetyl-CoA. Decanoyl-CoA + Acetyl-CoA <=> CoA + 3-Oxododecanoyl-CoA (R04742, EC 2.3.1.16). Catalysed by acetyl-CoA acyltransferase: PH603_08915.
13) Decanoyl-CoA => trans-Dec-2-enoyl-CoA. Decanoyl-CoA + FAD <=> trans-Dec-2-enoyl-CoA + FADH2 (R04754, EC 1.3.8.7, 1.3.8.8). Catalysed by acyl-CoA dehydrogenase: PH603_08900; long-chain-acyl-CoA dehydrogenase: PH603_07915.
14) trans-Dec-2-enoyl-CoA <=> (S)-Hydroxydecanoyl-CoA. (S)-Hydroxydecanoyl-CoA <=> trans-Dec-2-enoyl-CoA + H2O (R04744, EC 4.2.1.17). Catalysed by enoyl-CoA hydratase: PH603_01155; 3-hydroxyacyl-CoA dehydrogenase / enoyl-CoA hydratase / 3-hydroxybutyryl-CoA epimerase: PH603_03830.
15) (S)-Hydroxydecanoyl-CoA <=> 3-Oxodecanoyl-CoA. (S)-Hydroxydecanoyl-CoA + NAD+ <=> 3-Oxodecanoyl-CoA + NADH + H+ (R04743, EC 1.1.1.35). Catalysed by 3-hydroxyacyl-CoA dehydrogenase: PH603_13325.
16) 3-Oxodecanoyl-CoA <=> Octanoyl-CoA + Acetyl-CoA. Octanoyl-CoA + Acetyl-CoA <=> CoA + 3-Oxodecanoyl-CoA (R03778, EC 2.3.1.16). Catalysed by acetyl-CoA acyltransferase: PH603_08915.
17) Octanoyl-CoA => trans-Oct-2-enoyl-CoA. Octanoyl-CoA + FAD <=> trans-Oct-2-enoyl-CoA + FADH2 (R03777, EC 1.3.8.7, 1.3.8.8). Catalysed by acyl-CoA dehydrogenase: PH603_08900; long-chain-acyl-CoA dehydrogenase: PH603_07915.
18) trans-Oct-2-enoyl-CoA <=> (S)-3-Hydroxyoctanoyl-CoA. (S)-3-Hydroxyoctanoyl-CoA <=> trans-Oct-2-enoyl-CoA + H2O (R04746, EC 4.2.1.17). Catalysed by enoyl-CoA hydratase: PH603_01155; 3-hydroxyacyl-CoA dehydrogenase / enoyl-CoA hydratase / 3-hydroxybutyryl-CoA epimerase: PH603_03830.
19) (S)-3-Hydroxyoctanoyl-CoA <=> 3-Oxooctanoyl-CoA. (S)-3-Hydroxyoctanoyl-CoA + NAD+ <=> 3-Oxooctanoyl-CoA + NADH + H+ (R04745, EC 1.1.1.35). Catalysed by 3-hydroxyacyl-CoA dehydrogenase / enoyl-CoA hydratase / 3-hydroxybutyryl-CoA epimerase: PH603_03830; 3-hydroxyacyl-CoA dehydrogenase: PH603_13325.
20) 3-Oxooctanoyl-CoA <=> Hexanoyl-CoA + Acetyl-CoA. Hexanoyl-CoA + Acetyl-CoA <=> CoA + 3-Oxooctanoyl-CoA (R04747, EC 2.3.1.16). Catalysed by acetyl-CoA acyltransferase: PH603_08915.
21) Hexanoyl-CoA => trans-Hex-2-enoyl-CoA. Hexanoyl-CoA + FAD <=> trans-Hex-2-enoyl-CoA + FADH2 (R04751, EC 1.3.8.1, 1.3.8.7, 1.3.8.8). Catalysed by butyryl-CoA dehydrogenase: PH603_09370; acyl-CoA dehydrogenase: PH603_08900; long-chain-acyl-CoA dehydrogenase: PH603_07915.
22) trans-Hex-2-enoyl-CoA <=> (S)-Hydroxyhexanoyl-CoA. (S)-Hydroxyhexanoyl-CoA <=> trans-Hex-2-enoyl-CoA + H2O (R04749, EC 4.2.1.17). Catalysed by enoyl-CoA hydratase: PH603_01155; 3-hydroxyacyl-CoA dehydrogenase / enoyl-CoA hydratase / 3-hydroxybutyryl-CoA epimerase: PH603_03830.
23) (S)-Hydroxyhexanoyl-CoA <=> 3-Oxohexanoyl-CoA. (S)-Hydroxyhexanoyl-CoA + NAD+ <=> 3-Oxohexanoyl-CoA + NADH + H+ (R04748, EC 1.1.1.35). Catalysed by 3-hydroxyacyl-CoA dehydrogenase / enoyl-CoA hydratase / 3-hydroxybutyryl-CoA epimerase: PH603_03830; 3-hydroxyacyl-CoA dehydrogenase: PH603_13325.
24) 3-Oxohexanoyl-CoA <=> Butanoyl-CoA + Acetyl-CoA. Acetyl-CoA + Butanoyl-CoA <=> CoA + 3-Oxohexanoyl-CoA (R01177, EC 2.3.1.16, 2.3.1.9). Catalysed by acetyl-CoA C-acetyltransferase: PH603_03835, PH603_08915, PH603_09375.
25) Butanoyl-CoA <=> Crotonoyl-CoA. Butanoyl-CoA + FAD <=> FADH2 + Crotonoyl-CoA (R01175, EC 1.3.8.1, 1.3.8.7). Catalysed by butyryl-CoA dehydrogenase: PH603_09370; acyl-CoA dehydrogenase: PH603_08900.
26) Crotonoyl-CoA <=> (S)-3-Hydroxybutanoyl-CoA. (S)-3-Hydroxybutanoyl-CoA <=> Crotonoyl-CoA + H2O (R03026, EC 4.2.1.17). Catalysed by enoyl-CoA hydratase: PH603_01155; 3-hydroxyacyl-CoA dehydrogenase / enoyl-CoA hydratase / 3-hydroxybutyryl-CoA epimerase: PH603_03830.
27) (S)-3-Hydroxybutanoyl-CoA <=> Acetoacetyl-CoA. (S)-3-Hydroxybutanoyl-CoA + NAD+ <=> Acetoacetyl-CoA + NADH + H+ (R01975, EC 1.1.1.35). Catalysed by 3-hydroxyacyl-CoA dehydrogenase / enoyl-CoA hydratase / 3-hydroxybutyryl-CoA epimerase: PH603_03830; 3-hydroxyacyl-CoA dehydrogenase: PH603_13325.
28) Acetoacetyl-CoA <=> Acetyl-CoA. 2 Acetyl-CoA <=> CoA + Acetoacetyl-CoA (R00238, EC 2.3.1.16, 2.3.1.9). Catalysed by acetyl-CoA C-acetyltransferase: PH603_03835, PH603_08915, PH603_09375.

Fatty acid biosynthesis, initiation (module M00082, partly present)
1) Acetyl-CoA => Malonyl-CoA. ATP + Acetyl-CoA + HCO3- <=> ADP + Orthophosphate + Malonyl-CoA (R00742, EC 6.4.1.2). Catalysed by acetyl-CoA carboxylase, biotin carboxylase subunit: accC (PH603_09450); acetyl-CoA carboxylase carboxyl transferase subunit alpha: PH603_00170; acetyl-CoA carboxylase carboxyl transferase subunit beta: accD (PH603_03795); acetyl-CoA carboxylase biotin carboxyl carrier protein: accB (PH603_09455).
2) Malonyl-CoA => Malonyl-[acyl-carrier protein]. Malonyl-CoA + Acyl-carrier protein <=> CoA + Malonyl-[acyl-carrier protein] (R01626, EC 2.3.1.39). Catalysed by [acyl-carrier-protein] S-malonyltransferase: fabD (PH603_09580).
3) From the substrate of step 1: Acetyl-CoA => Acetyl-[acyl-carrier protein]. Reaction R01624. No gene is listed for this step.
4) Acetyl-[acyl-carrier protein] + Malonyl-[acyl-carrier protein] => Acetoacetyl-[acp]. Reaction R04355 (fabF), as in step 1 of module M00083.

Further reactions
- Hexadecanoic acid => Palmitoyl-CoA. ATP + Hexadecanoic acid + CoA <=> AMP + Palmitoyl-CoA + Diphosphate (R01280, EC 6.2.1.3). Catalysed by long-chain-fatty-acid---CoA ligase: PH603_02720, PH603_07455, PH603_08940.
- Hexadecanoyl-[acp] => 3-Oxostearoyl-[acp]. Hexadecanoyl-[acp] + Malonyl-[acyl-carrier protein] <=> 3-Oxostearoyl-[acp] + Acyl-carrier protein + CO2 (R07762, EC 2.3.1.179). Catalysed by 3-oxoacyl-[acyl-carrier-protein] synthase II: fabF.
- 3-Oxostearoyl-[acp] => (3R)-3-Hydroxyoctadecanoyl-[acyl-carrier protein]. 3-Oxostearoyl-[acp] + NADPH + H+ <=> (3R)-3-Hydroxyoctadecanoyl-[acyl-carrier protein] + NADP+ (R07763, EC 1.1.1.100). Catalysed by 3-oxoacyl-[acyl-carrier protein] reductase: fabG.
- (3R)-3-Hydroxyoctadecanoyl-[acyl-carrier protein] => (2E)-Octadecenoyl-[acp]. (3R)-3-Hydroxyoctadecanoyl-[acyl-carrier protein] <=> (2E)-Octadecenoyl-[acp] + H2O (R07764, EC 2.3.1.-, 4.2.1.-). Catalysed by 3-hydroxyacyl-[acyl-carrier-protein] dehydratase: fabZ.
- (2E)-Octadecenoyl-[acp] => Octadecanoyl-[acyl-carrier protein]. (2E)-Octadecenoyl-[acp] + NADH + H+ <=> Octadecanoyl-[acyl-carrier protein] + NAD+ (R07765, EC 1.3.1.9). Catalysed by enoyl-[acyl-carrier protein] reductase I: PH603_08830; enoyl-[acyl-carrier protein] reductase II: PH603_00075.

Modules complete in this genome
- beta-Oxidation, acyl-CoA synthesis (M00086)
- Fatty acid biosynthesis, elongation (M00083)
- beta-Oxidation (M00087)
